196620.5 (emmamglass/PATHGENN): Fatty acid elongation
Organism: Staphylococcus aureus subsp. aureus MW2
20 reactions and 5 genes.
The model file names no subsystems; reactions are grouped by the subsystem or pathway that their identifiers have in BiGG, VMH, KEGG or MetaCyc, so a group may be only a fragment of its pathway.
Identifiers like sam:MW0207 are KEGG genes, often of other species, which seem to stand in for this genome's matching genes.

1. 3-ketoacyl-CoA thiolase (rxn19982_c), EC 2.3.1.16
   3-Oxododecanoyl-CoA + CoA <=> Decanoyl-CoA + Acetyl-CoA  (cytosol)
   Genes: sam:MW0207

2. Acetyl-Coa C-Acyltransferase, Putative / 3-Ketoacyl-Coa Thiolase, Putative (rxn19980_c), EC 2.3.1.16, 2.3.1.9
   Butyryl-CoA + Acetyl-CoA <=> 3-Oxohexanoyl-CoA + CoA  (cytosol)
   Genes: sau:SA0534 or sam:MW0207 or sam:MW0330

3. 3-Hydroxyacyl-Coa Dehydrogenase (C6:0) (rxn34734_c), EC 1.1.1.211, 1.1.1.35
   NADH + H+ + 3-Oxohexanoyl-CoA <=> NAD + (S)-Hydroxyhexanoyl-CoA  (cytosol)
   Genes: sam:MW0208

4. Enoyl-Coa Hydratase (C6:0) (rxn34728_c), EC 4.2.1.-, 4.2.1.17, 4.2.1.74
   (S)-Hydroxyhexanoyl-CoA <=> (2E)-Hexenoyl-CoA + H2O  (cytosol)
   Genes: dex:HWD60_13890

5. 3-ketoacyl-CoA thiolase (rxn19979_c), EC 2.3.1.155, 2.3.1.16
   3-Oxopalmitoyl-CoA + CoA <=> Myristoyl-CoA + Acetyl-CoA  (cytosol)
   Genes: sam:MW0207

6. Acetyl-Coa C-Acyltransferase, Putative / 3-Ketoacyl-Coa Thiolase, Putative (rxn19989_c), EC 2.3.1.16
   Hexanoyl-CoA + Acetyl-CoA <=> 3-Oxooctanoyl-CoA + CoA  (cytosol)
   Genes: sam:MW0207

7. 3-Hydroxyacyl-Coa Dehydrogenase (C8:0) (rxn34735_c), EC 1.1.1.211, 1.1.1.35
   NADH + H+ + 3-Oxooctanoyl-CoA <=> NAD + (S)-Hydroxyoctanoyl-CoA  (cytosol)
   Genes: sam:MW0208

8. Enoyl-Coa Hydratase (C8:0) (rxn34729_c), EC 4.2.1.17, 4.2.1.74
   (S)-Hydroxyoctanoyl-CoA <=> (2E)-Octenoyl-CoA + H2O  (cytosol)
   Genes: dex:HWD60_13890

9. 3-ketoacyl-CoA thiolase (rxn19986_c), EC 2.3.1.16
   3-Oxotetradecanoyl-CoA + CoA <=> Lauroyl-CoA + Acetyl-CoA  (cytosol)
   Genes: sam:MW0207

10. 3-ketoacyl-CoA thiolase (rxn19988_c), EC 2.3.1.16
   3-Oxodecanoyl-CoA + CoA <=> Octanoyl-CoA + Acetyl-CoA  (cytosol)
   Genes: sam:MW0207

11. (3S)-3-Hydroxyacyl-CoA hydro-lyase (rxn06216_c), EC 4.2.1.-, 4.2.1.134, 4.2.1.17
   (S)-3-Hydroxyacyl-CoA <=> trans-2-Enoyl-CoA + H2O  (cytosol)
   Genes: dex:HWD60_13890

12. 3-Hydroxyacyl-Coa Dehydrogenase (C16:0) (rxn34739_c), EC 1.1.1.211, 1.1.1.35
   NADH + H+ + 3-Oxopalmitoyl-CoA <=> NAD + (S)-3-Hydroxyhexadecanoyl-CoA  (cytosol)
   Genes: sam:MW0208

13. Enoyl-Coa Hydratase (C16:0) (rxn34733_c), EC 4.2.1.17, 4.2.1.74
   (S)-3-Hydroxyhexadecanoyl-CoA <=> (2E)-Hexadecenoyl-CoA + H2O  (cytosol)
   Genes: dex:HWD60_13890

14. 3-Hydroxyacyl-Coa Dehydrogenase (C10:0) (rxn34736_c), EC 1.1.1.211, 1.1.1.35
   NADH + H+ + 3-Oxodecanoyl-CoA <=> NAD + (S)-Hydroxydecanoyl-CoA  (cytosol)
   Genes: sam:MW0208

15. Enoyl-Coa Hydratase (C10:0) (rxn34730_c), EC 4.2.1.17, 4.2.1.74
   (S)-Hydroxydecanoyl-CoA <=> (2E)-Decenoyl-CoA + H2O  (cytosol)
   Genes: dex:HWD60_13890

16. 3-Hydroxyacyl-Coa Dehydrogenase (C12:0) (rxn34737_c), EC 1.1.1.211, 1.1.1.35
   NADH + H+ + 3-Oxododecanoyl-CoA <=> NAD + (S)-3-Hydroxydodecanoyl-CoA  (cytosol)
   Genes: sam:MW0208

17. Enoyl-Coa Hydratase (C12:0) (rxn34731_c), EC 4.2.1.17, 4.2.1.74
   (S)-3-Hydroxydodecanoyl-CoA <=> (2E)-Dodecenoyl-CoA + H2O  (cytosol)
   Genes: dex:HWD60_13890

18. 3-Hydroxyacyl-Coa Dehydrogenase (C14:0) (rxn34738_c), EC 1.1.1.211, 1.1.1.35
   NADH + H+ + 3-Oxotetradecanoyl-CoA <=> NAD + (S)-3-Hydroxytetradecanoyl-CoA  (cytosol)
   Genes: sam:MW0208

19. Enoyl-Coa Hydratase (C14:0) (rxn34732_c), EC 4.2.1.17, 4.2.1.74
   (S)-3-Hydroxytetradecanoyl-CoA <=> (2E)-Tetradecenoyl-CoA + H2O  (cytosol)
   Genes: dex:HWD60_13890

20. Hexadecanoyl-Coa:Nadp+ Trans-2-Oxidoreductase (rxn00945_c), EC 1.3.1.38, 1.3.1.8
   NADP + Palmitoyl-CoA => (2E)-Hexadecenoyl-CoA + NADPH + H+  (cytosol)

Genes: sau:SA0534, sam:MW0207, sam:MW0330, dex:HWD60_13890, sam:MW0208